AGORA2 Streptococcus agalactiae 09mas018883: Reactions with no subsystem
Organism: Streptococcus agalactiae 09mas018883
13 reactions and 18 genes.

reaction | equation | compartment | EC | gene rule | PMID
ATP synthase (four protons for one ATP) | ADP [cytosol] + 4 proton [extracellular space] + hydrogenphosphate [cytosol] → ATP [cytosol] + Water [cytosol] + 3 proton [cytosol] | several | 3.6.3.14 | unknown genes and BSA_RS04670 and unknown gene and BSA_RS04660 and (WP_000068054.1 or BSA_RS04675) and BSA_RS04655 and BSA_RS04665 | -
cytochrome oxidase bd (ubiquinol-8: 2 protons) | 2 proton [cytosol] + 0.5 O2 [cytosol] + Ubiquinol-8 [cytosol] → Water [cytosol] + 2 proton [extracellular space] + Ubiquinone-8 [cytosol] | several | 1.10.3.14 | 1309806.3.1701.peg or 1309806.3.1702.peg | -
flavin reductase (NAD) | proton + Nicotinamide adenine dinucleotide - reduced + Riboflavin → Nicotinamide adenine dinucleotide + Reduced riboflavin | cytosol | 1.5.1.36, 1.5.1.41 | BSA_RS02875 | -
ferredoxin oxidoreductase | Reduced ferredoxin + Nicotinamide adenine dinucleotide phosphate ⇌ Oxidized ferredoxin + proton + Nicotinamide adenine dinucleotide phosphate - reduced | cytosol | 1.18.1.2 | WP_001044167.1 | -
hydrogenase (ubiquinone-8: 2 protons) | Hydrogen [cytosol] + 2 proton [cytosol] + Ubiquinone-8 [cytosol] → 2 proton [extracellular space] + Ubiquinol-8 [cytosol] | several | 1.12.99.6 | unknown genes and (BSA_RS08840 or WP_000151500.1) and unknown genes | -
NADH dehydrogenase (ubiquinone-8 ) | proton + Nicotinamide adenine dinucleotide - reduced + Ubiquinone-8 → Nicotinamide adenine dinucleotide + Ubiquinol-8 | cytosol | 1.6.5.3 | BSA_RS08845 or BSA_RS04135 or QOR44_RS02615 or WP_000659009.1 | -
NADH dehydrogenase (ubiquinone-8 & 3.5 protons) | 4.5 proton [cytosol] + Nicotinamide adenine dinucleotide - reduced [cytosol] + Ubiquinone-8 [cytosol] → 3.5 proton [extracellular space] + Nicotinamide adenine dinucleotide [cytosol] + Ubiquinol-8 [cytosol] | several | 1.6.5.3 | WP_000137253.1 or nox | -
NADH dehydrogenase (demethylmenaquinone-8 & 2.8 protons) | 2-Demethylmenaquinone 8 [cytosol] + 3.8 proton [cytosol] + Nicotinamide adenine dinucleotide - reduced [cytosol] → 2-Demethylmenaquinol 8 [cytosol] + 2.8 proton [extracellular space] + Nicotinamide adenine dinucleotide [cytosol] | several | 1.6.5.3 | nox or WP_000137253.1 | -
NADH dehydrogenase (demethylmenaquinone-8 & 0 protons) | 2-Demethylmenaquinone 8 + proton + Nicotinamide adenine dinucleotide - reduced → 2-Demethylmenaquinol 8 + Nicotinamide adenine dinucleotide | cytosol | 1.6.5.3 | BSA_RS08845 or BSA_RS04135 or QOR44_RS02615 or WP_000659009.1 | -
cytochrome oxidase bd (menaquinol-8: 2 protons) | 2 proton [cytosol] + Menaquinol 8 [cytosol] + 0.5 O2 [cytosol] → Water [cytosol] + 2 proton [extracellular space] + Menaquinone 8 [cytosol] | several | 1.10.3.12 | 1309806.3.1701.peg or 1309806.3.1702.peg | -
NADH dehydrogenase (menaquinone-8 & 0 protons) | proton + Menaquinone 8 + Nicotinamide adenine dinucleotide - reduced → Menaquinol 8 + Nicotinamide adenine dinucleotide | cytosol | 1.6.5.3 | BSA_RS08845 or BSA_RS04135 or QOR44_RS02615 or WP_000659009.1 | -
NADH dehydrogenase (menaquinone-8 & 2 protons) | 3 proton [cytosol] + Menaquinone 8 [cytosol] + Nicotinamide adenine dinucleotide - reduced [cytosol] → 2 proton [extracellular space] + Menaquinol 8 [cytosol] + Nicotinamide adenine dinucleotide [cytosol] | several | 1.6.5.3 | WP_000137253.1 or nox | -
bio1 | 0.0079397 10-Formyltetrahydrofolate + 0.0079397 2-Demethylmenaquinone 8 + 0.0079397 5-Methyltetrahydrofolate + 0.0079397 acyl carrier protein + 0.0018061 Peptidoglycan polymer (n subunits) + 0.0079397 Adenosylcobalamin + 0.0018061 Anteisoheptadecanoyllipoteichoic acid (n=24), linked, unsubstituted + 0.0018061 Anteisoheptadecanoyllipoteichoic acid (n=24), linked, N-acetyl-D-glucosamine + 0.0018061 Anteisoheptadecanoyllipoteichoic acid (n=24), linked, D-alanine substituted + 0.0018061 Anteisoheptadecanoyllipoteichoic acid (n=24), linked, glucose substituted + 0.26756 L-alanine + 0.0079397 S-Adenosyl-L-methionine + 0.1934 L-arginine + 0.14833 L-asparagine + 0.14833 L-aspartate + 41.2914 ATP + 0.0079397 calcium(2+) + 0.0079397 Chloride + 0.0085871 cardiolipin (tetraoctadecanoyl, n-C18:0) + 0.0085871 cardiolipin (14-methyl-hexadecanoyl, anteiso-C17) + 0.0085871 cardiolipin (15-methyl-hexadecanoyl, iso-C17) + 0.0079397 Coenzyme A + 0.0079397 Co2+ + 0.026124 CTP + 0.0079397 Cu2+ + 0.056954 L-cysteine + 0.017336 dATP + 0.0095415 dCTP + 0.0095415 dGTP + DNA replication + 0.017336 dTTP + 0.0079397 Flavin adenine dinucleotide oxidized + 0.0079397 Fe2+ + 0.0079397 Fe3+ + 0.261 L-glutamine + 0.261 L-glutamate + 0.40933 Glycine + 0.0018061 glycerol teichoic acid (n=45), linked, unsubstituted + 0.0018061 glycerol teichoic acid (n=45), linked, D-ala substituted + 0.0018061 glycerol teichoic acid (n=45), linked, glucose substituted + 0.0079397 Reduced glutathione + 0.042403 GTP + 41.257 proton + 0.081948 L-histidine + 0.0018061 Isoheptadecanoyllipoteichoic acid (n=24), linked, unsubstituted + 0.0018061 Isoheptadecanoyllipoteichoic acid (n=24), linked, N-acetyl-D-glucosamine + 0.0018061 Isoheptadecanoyllipoteichoic acid (n=24), linked, D-alanine substituted + 0.0018061 Isoheptadecanoyllipoteichoic acid (n=24), linked, glucose substituted + 0.27043 L-isoleucine + 0.0079397 potassium + 0.34746 L-leucine + 0.3237 L-lysine + 0.1135 L-methionine + 0.0079397 magnesium + 0.0079397 Mn2+ + 0.0079397 Menaquinone 8 + 0.0079397 Nicotinamide adenine dinucleotide + 0.0079397 Nicotinamide adenine dinucleotide phosphate + 0.0085871 phosphatidylethanolamine (dioctadecanoyl, n-C18:0) + 0.0085871 Phosphatidylethanolamine (14-methyl-hexadecanoyl, anteiso-C17) + 0.0085871 Phosphatidylethanolamine (15-methyl-hexadecanoyl, iso-C17) + 0.0085871 Phosphatidylglycerol (dioctadecanoyl, n-C18:0) + 0.0085871 Phosphatidylglycerol (14-methyl-hexadecanoyl, anteiso-C17) + 0.0085871 Phosphatidylglycerol (15-methyl-hexadecanoyl, iso-C17) + 0.17619 L-phenylalanine + 0.0079397 Protoheme + 0.16103 L-proline + Protein biosynthesis + 0.0079397 Putrescine + 0.0079397 Pyridoxal 5-phosphate + 0.0079397 Ubiquinone-8 + 0.0079397 Riboflavin + RNA transcription + 0.21675 L-serine + 0.0079397 Siroheme + 0.0079397 sulfate + 0.0079397 Spermidine + 0.0018061 Stearoyllipoteichoic acid (n=24), linked, unsubstituted + 0.0018061 Stearoyllipoteichoic acid (n=24), linked, N-acetyl-D-glucosamine + 0.0018061 Stearoyllipoteichoic acid (n=24), linked, D-alanine substituted + 0.0018061 Stearoyllipoteichoic acid (n=24), linked, glucose substituted + 0.0018061 minor teichoic acid (acetylgalactosamine glucose phosphate, n=30) + 0.0079397 5,6,7,8-Tetrahydrofolate + 0.0079397 Thiamine diphosphate + 0.18684 L-threonine + 0.054496 L-tryptophan + 0.11104 L-tyrosine + 0.0018061 Undecaprenyl diphosphate + 0.028225 UTP + 0.30772 L-valine + 0.0079397 Zinc → 0.0072242 Peptidoglycan polymer (n-1 subunits) + 41.257 ADP + 0.0079397 apoprotein + Produced biomass + 0.0079397 Cobinamide + 0.0079397 5,6-Dimethylbenzimidazole + 45.354 Water + 41.2491 hydrogenphosphate + 0.1849 Diphosphate | cytosol | - | - | -

Genes: BSA_RS04670, BSA_RS04660, WP_000068054.1, BSA_RS04675, BSA_RS04655, BSA_RS04665, 1309806.3.1701.peg, 1309806.3.1702.peg, BSA_RS02875, WP_001044167.1, BSA_RS08840, WP_000151500.1, BSA_RS08845, BSA_RS04135, QOR44_RS02615, WP_000659009.1, WP_000137253.1, nox